One subsystem of AGORA2 Streptococcus agalactiae str Gottschalk 992B, a genome-scale metabolic model of Streptococcus agalactiae str Gottschalk 992B, version 2.01: 476 reactions and 121 genes.

reaction | equation | compartment | EC | gene rule | PMID
Demand for ATP, Cytosolic | ATP + Water → ADP + proton + hydrogenphosphate | cytosol | - | - | -
DNA replication | → DNA replication | cytosol | - | (QOR44_RS07790 or SAG0214_RS120035) and SAG0214_RS111885 and (WP_000609586.1 or SAG0214_RS119495) and (SAG0214_RS116220 or SAG0214_RS113380) and SAG0214_RS111790 and SAG0214_RS119915 and SAG0214_RS112985 and (SAG0214_RS120040 or WP_000221690.1) and SAG0214_RS118550 and SAG0214_RS113085 and SAG0214_RS113820 and unknown gene and SAG0214_RS120130 and (WP_000734872.1 or SAG0214_RS115545) and (SAG0214_RS119030 or gyrB or QOR44_RS03030) and (dnaA or SAG0214_RS118545) and SAG0214_RS112780 and SAG0214_RS112475 and (SAG0214_RS113475 or WP_001152975.1) and unknown gene and SAG0214_RS111890 and SAG0214_RS116785 and (SAG0214_RS111185 or WP_000246611.1) | -
Protein biosynthesis | → Protein biosynthesis | cytosol | - | SAG0214_RS114425 and SAG0214_RS115230 and SAG0214_RS114855 and SAG0214_RS114400 and SAG0214_RS114895 and (SAG0214_RS113825 or fmt) and SAG0214_RS116890 and SAG0214_RS119320 and SAG0214_RS118340 and SAG0214_RS117485 and SAG0214_RS114885 and SAG0214_RS115840 and SAG0214_RS114930 and SAG0214_RS119685 and SAG0214_RS114940 and SAG0214_RS115155 and SAG0214_RS114975 and SAG0214_RS113180 and SAG0214_RS114935 and SAG0214_RS114950 and SAG0214_RS114860 and SAG0214_RS118490 and SAG0214_RS119110 and SAG0214_RS112410 and SAG0214_RS113600 and SAG0214_RS120200 and unknown gene and SAG0214_RS114905 and SAG0214_RS115830 and SAG0214_RS112600 and SAG0214_RS119105 and SAG0214_RS119490 and SAG0214_RS116965 and SAG0214_RS118030 and SAG0214_RS115770 and SAG0214_RS119695 and SAG0214_RS114865 and unknown gene and (SAG0214_RS118595 or WP_000282854.1) and SAG0214_RS116935 and SAG0214_RS115765 and SAG0214_RS116165 and SAG0214_RS114945 and SAG0214_RS119115 and SAG0214_RS115535 and SAG0214_RS114890 and SAG0214_RS114870 and SAG0214_RS114195 and SAG0214_RS0110440 and SAG0214_RS119140 and SAG0214_RS0110435 and SAG0214_RS112890 and SAG0214_RS116495 and SAG0214_RS113610 and SAG0214_RS113190 and SAG0214_RS114990 and SAG0214_RS114910 and SAG0214_RS119120 and SAG0214_RS114455 and SAG0214_RS116160 and SAG0214_RS113425 and SAG0214_RS114900 and SAG0214_RS116690 and SAG0214_RS114920 and SAG0214_RS118355 and SAG0214_RS115890 and SAG0214_RS114925 and SAG0214_RS114875 and SAG0214_RS114980 and SAG0214_RS114880 and SAG0214_RS119690 and SAG0214_RS114450 and SAG0214_RS114955 and SAG0214_RS117210 and SAG0214_RS116240 and SAG0214_RS114915 and SAG0214_RS119505 | -
RNA transcription | → RNA transcription | cytosol | - | (SAG0214_RS118630 or WP_000754611.1) and SAG0214_RS114985 and SAG0214_RS114210 and SAG0214_RS114205 and (rpoD or SAG0214_RS115550) and SAG0214_RS118775 and unknown genes and SAG0214_RS112455 and SAG0214_RS112470 and SAG0214_RS115915 and SAG0214_RS115980 and SAG0214_RS112450 | -
Boundary reactions, cytosol, leaves the system: 4-Hydroxy-benzyl alcohol; 5-deoxyribose; 5-Methylthio-D-ribose; Hydroquinone; Sodium; Biotin; 5-Deoxyadenosine; teichuronic acid (GlcA + GalNac, 45 repeating unit).
Boundary reactions, cytosol, both ways: 4,5-dihydroxy-2,3-pentanedione; Produced biomass; Peptidoglycan polymer (n-1 subunits); Sulfur.
Boundary reactions, extracellular space, both ways: 1-hydroxy S-ibuprofen; 1-hydroxy S-ibuprofen-glucuronide; 1-OH-midazolam-glucuronide; 1-OH-midazolam; meso-2,6-Diaminoheptanedioate; 2-hydroxy-atorvastatin-acid / ortho-hydroxy-atorvastatin acid; 2-hydroxy-atorvastatin-acyl-glucuronide; 2-hydroxy-atorvastatin-lactone / ortho-hydroxy-atorvastatin lactone; 2-hydroxy-atorvastatin-lactone-glucuronide; 2-hydroxy-S-ibuprofen; 2-hydroxy S-ibuprofen-glucuronide; 2-Hydroxycarbamazepine; 2-Hydroxy Carbamazepine Glucuronide; 2-Hydroxymetronidazole; 2-Hydroxymetronidazole Glucuronide; 3-hydroxy S-ibuprofen; 3-hydroxy S-ibuprofen-glucuronide; 3-methoxy-acetaminophen; 3-Hydroxycarbamazepine; 3-Hydroxy Carbamazepine Glucuronide; 3-Hydroxydesloratadine; 3-Hydroxydesloratadine Glucuronide; 3-Hydroxy N-Desethylamiodarone (3-Hydroxy_MDEA) (M8); 3-Hydroxy N-Desethylamiodarone Glucuronide (3-Hydroxy_MDEA_Glc) (M15); 3-Hydroxymorphinan; 3-Hydroxymorphinan O-Glucuronide; 4-Amino-5-hydroxymethyl-2-methylpyrimidine; 4-Dehydroxytempol; 4-Dehydroxytempol 1-O-Glucuronide; 4-OH-midazolam-glucuronide; 4-Hydroxydiclofenac; 4-Hydroxydiclofenac Glucuronide; 4-Hydroxybenzyl Ketoprofen; 4-Hydroxybenzyl Ketoprofen Glucuronide; 4-Hydroxy Levamisole (M1); 4-Hydroxy Levamisole Glucuronide; 4-Hydroxymethamphetamine; 4-Hydroxymethamphetamine Glucuronide; 4-Hydroxypropanolol; 4-Hydroxypropranolol Glucuronide; 4-Hydroxytriazolam; 4-Hydroxy Triazolam Glucuronide; 4-Hydroxyvoriconazole; 4-Hydroxyvoriconazole Glucuronide; 4-OH-midazolam; 5-Hydroxy-Sulfapyridine; 5-Hydroxy-Sulfapyridine-O-Glucuronide; 5-hydroxy-fluvastatin; 5-hydroxy-fluvastatin-glucuronide; 6-beta-OH-gliclazide; 6-beta-OH-gliclazide-glucuronide; 6-hydroxy-fluvastatin; 6-hydroxy-fluvastatin-glucuronide; 7-Aminoclonazepam; 7-beta-OH-gliclazide; 7-beta-OH-gliclazide-glucuronide; 7-hydroxy-Efavirenz; 7-hydroxy-Efavirenz Glucuronide; 8,14-Dihydroxyefavirenz; 8,14-Dihydroxyefavirenz Glucuronide; 8-hydroxy-Efavirenz; 8-hydroxy-Efavirenz Glucuronide; chenodeoxycholate; N-Hydroxylated Phenacetin; N-Hydroxylated Phenacetin Glucuronide; R-6-Hydroxywarfarin; R-6-Hydroxywarfarin Glucuronate; R-7-Hydroxywarfarin; R-7-Hydroxy Warfarin Glucuronate; R-8-Hydroxywarfarin; R-8-Hydroxywarfarin Glucuronate; S-4-Hydroxywarfarin; S-4-Hydroxywarfarin Glucuronate; S-6-Hydroxywarfarin; S-6-Hydroxywarfarin Glucuronate; Acetate; Acetyl 4-Aminobenzoylglycine; Acetyl 4-Aminobenzoylglycine Glucuronide; Acetaldehyde; N-acetyl-D-glucosamine; acetaminophen/ paracetamol; Acetaminophen Glucuronide; Acetaminophen glucuronide; N-acetylneuraminate; (R)-Acetoin; Adenine; Adenosylcobalamin; L-alanine; L-alanyl-L-aspartate; L-alanyl-L-glutamine; L-alanyl-L-glutamate; L-alanylglycine; L-alanyl-L-histidine; L-alanyl-L-leucine; L-alanyl-L-threonine; 4-Hydroxyalprazolam; 4-Hydroxyalprazolam Glucuronide; Alpha-Hydroxyalprazolam; Alpha-Hydroxyalprazolam Glucuronide; Desmethylalfentanil (AM14); Desmethylalfentanil Glucuronide (AM14 Glucuronide); AM1c (cyclosporine); AM1c-glucuronide (cyclosporine); N-(4-Hydroxyphenyl)Propanamide (AM5); N-(4-Hydroxyphenyl)Propanamide Glucuronide (AM5 Glucuronide); Desmethylnoralfentanil (AM6); Desmethylnoralfentanil Glucuronide (AM6 Glucuronide); Amiodarone; Carboxylamiodarone (M12); Carboxylamiodarone Glucuronide (M19); Amiodarone Glucuronide (M16); 4-Aminobenzoylglycine; 4-Aminobenzoylglycine Glucuronide; Oxidation Product Of M3 M6; Amantadine M6 Glucuronide; 7-Amino Nitrozepam; L-arabinose; Arbutin; L-arginine; Arsenobetaine; L-aspartate; atorvastatin-acid; atorvastatin-acyl-glucuronide / G2; atorvastatin-ether-glucuronide -G1; atorvastatin-lactone; atorvastatin-lactone-ether-glucuronide / G3; (Bis-(P-Hydroxyphenyl)-Pyridyl-2-Methane; Bis-(P-Hydroxy-Phenyl)-Pyridyl-2-Methane Glucuronide; BILR 355; BILR M10; BILR M12; BILR M14; BILR M15; BILR M16; BILR M7; Bosentan; Bosentan Glucuronide; Biotin; benzoate; Benzoic Acid Glucuronide; calcium(2+); S-carboxy ibuprofen; S-carboxy ibuprofen glucuronide; Carbamazepine; Carbamazepine Glucuronide; Cadmium; CD6168; CD6168 Glucuronide; cellobiose; L-cysteinylglycine.
Boundary reactions, extracellular space, both ways: Chloramphenicol; Chloramphenicol 3-Glucuronide; Choline; Cholate; Choline sulfate; Citrate; Chloride; Celecoxib; Carboxycelecoxib; Carboxycelecoxib Glucuronide; Celecoxib Glucuronide; Clopidogrel Carboxylic Acid; Clopidogrel Acyl-Beta-D-Glucuronide; Carbon dioxide; Co2+; L-Carnitine; cerivastatin-M1; cerivastatin-M23; Cu2+; cerivastatin-M1-glucuronide; cerivastatin-M23-glucuronide; L-cysteine; Clonazepam; Deaminated Amiodarone (M5); Deaminated Amiodarone Glucuronide (M14); Diclofenac; Diclofenac Acyl Glucuronide; deoxycholic acid; Di-N-Desethylamiodarone (DDEA); Di-N-Desethylamiodarone Glucuronide Conjugate (DDEA_Glc); Desmethylastemizole; Desmethylastemozole Glucuronide; Gemcitabine; 2,2-Difluorodeoxyuridine; glycochenodeoxycholate; Diacetyl; Digoxin; Digoxin 16-Glucuronide; Deleobuvir; Deleobuvir Glucuronide; 5-O-Desmethyl Donepezil; 6-O-Desmethyldonepezil; Donepezil Metabolite M11; Donepezil Metabolite M12; Donepezil Metabolite M13; Donepezil Metabolite M14; Donepezil Metabolite M9; Etravarine Dihydroxylated (M4, M5, M6); Etravarine Dihydroxylated Glucuronide; Dihydroxyvoriconazole; Dihydroxyvoriconazole Glucuronide; 2-deoxy-D-ribose; Dextrorphan; Dextrorphan O-Glucuronide; Efavirenz; Efavirenz Glucuronide; Eltrombopag; Eltrombopag Glucuronide (M2); Eltrombopag M3 (Glucuronide Conjugate); Eltrombopag M4 (Glucuronide Conjugate); Estradiol c; 17beta-estradiol 3-glucosiduronic acid; Estriol c; 16-Glucuronide-estriol; Estrone cytosol; estrone 3-glucosiduronic acid; Ethanol; Ezetimibe; Ezetimibe Glucuronide; Fe2+; Fe3+; Ferrichrome; Folate; Formate; D-Fructose; fluvastatin; fluvstatin-glucuronide; des-isopropyl-dihydro-fluvastatin-tetranor; des-isopropyl-dihydro-fluvastatin-tetranor-glucuronide; D-Galactose; galactitol; D-Glucosamine; glycolaldehyde; glycocholate; glucuronide-conjugate of 3-methoxy-acetaminophen; D-glucose; D-glucuronate; L-glutamine; Galantamine; Galantamine Glucuronide; L-glutamate; Glycine; Glycyl-L-asparagine; Glycyl-L-aspartate; glycine betaine; Glycerol; Glycerol 3-phosphate; Gly-Cys; Glycyl-L-glutamine; Glycyl-L-glutamate; Glycylleucine; Glycyl-L-methionine; Glycylphenylalanine; Glycylproline; Glycyl-L-tyrosine; Gemfibrozil; Gemfibrozil 1-O-Beta-Glucuronide; Gemfibrozil M1 (4-Ring Hydroxylated Metabolite); Gemfibrozil M2 (Benzyl Alcohol Metabolite); Gemfibrozil M3 (Benzoic Acid Metabolite); M3 Glucuronide; M2 Glucuronide; M1 Glucuronide; glucuronide-thiomethyl-acetaminophen conjugate; proton; Water; Hydrogen sulfide; L-histidine; Hesperetin; Hesperetin 3,7-Diglucuronide; Hesperetin 3-O-Glucuronide (Aglycone Of Hesperidin); Hesperetin 3-O-Sulfate; Hesperetin 3-O-Glucuronide 7-Sulfate; Hesperetin 7-O-Glucuronide (Aglycone Of Hesperidin); Hesperetin 7-O-Sulfate; Hesperetin 7-O-Glucuronide 3-Sulfate; ibuprofen-S; ibuprofen acyl glucuronide; L-isoleucine; Indomethacin; Indomethacin Glucuronide; Indinavir; Indanyl Glucuronide M1; Isosorbide 5-Mononitrate; Isosorbide 5-Mononitrate 2-Beta-D-Glucuronide; potassium; Ketoprofen (2-(3-Benzoylphenyl)Propionic Acid); Ketoprofen Glucuronide; D-lactate; L-lactate; L-leucine; Losartan-E3174/ losartan-M6; Losartan; Losartan-N1-glucuronide; Losartan-M4 (glucuronide derivative); Losartan-N2-glucuronide / Losartan-M7; L-lysine; Maltose; Maltohexaose; maltotriose.
Boundary reactions, extracellular space, both ways: D-Mannose; Midazolam; Midazolam Glucuronide; Midazolam-Glucuronide; D-Methionine; L-methionine; L-methionyl-L-alanine; L-methionine-R-sulfoxide; L-Methionine Sulfoxide; magnesium; Misonidazole; Misonidazole Glucuronide; Mn2+; D-Mannitol; Menaquinone 7; Morphine; Morphine 3-Glucuronide; Morphine 6-Glucuronide; Metronidazole; Metronidazole Beta-D-Glucuronide; Sodium; Nicotinate; Nitrosochloramphenicol; Ammonium; Nisoldipine (M5); Nisoldipine (M5) Glucuronide; Norverapamil; Norverapamil Glucuronide; Nitrazepam, Benzalin, Neozepam; O2; O-Desmethylepigalantamine; O-Desmethylepigalantamine Glucuronide; O-Desmethylgalantamine; O-Desmethylgalantamine Glucuronide; Etravarine Monohydroxylated (M1, M2, M3); Etravarine Monohydroxylated Glucuronide (M7); P-Hydroxyphenobarbital; Phenobarbital O-Glucuronide; Ornithine; L-phenylalanine; Protoheme; p-hydroxyphenylpropionic acid; 3-(3-Hydroxyphenyl)Propionate Glucuronide; Phenacetin Glucuronide; hydrogenphosphate; (R)-Pantothenate; L-proline; Probenecid; Probenecid Acyl Beta-D-Glucuronide; Prontosil; Prontosil Glucuronide; Propranolol; Propranolol Glucuronide; Paroxetine Mi; Paroxetine Mii; Paroxetine Mii Glucuronide; Paroxetine Mi Glucuronide; Putrescine; pitavastatin; pitavastatin-glucuronide; pullulan (n=1200 repeat units, alpha-1,4 and alph-1,6 bounds); pravastatin; pravastatin glucuronide; R406; Lactam N-Glucuronide Of R406; R529; Glucuronide R529; Regorafenib; regorafenib-N-ß-glucuronide; Repaglinide; Repaglinide Acyl-Beta-D-Glucuronide; D-ribose; Riboflavin; SKF 104557 (N-Despropyl Ropinirole); SKF 104557 Carbamyl Glucuronide; SKF 96990; SKF 96990 Glucuronide; Hydroxy Ropinirole; SKF 89124 Glucuronide; rosuvastatin; rosuvastatin-glucuronide; Salicin; Sb-611855 (Intermediate Of M3); Sb_Y (Intermediate Of M4); D-glucitol; SCH 488128; SCH 57871; SCH 57871 Glucuronide; L-serine; Nw 1689 (N-Dealkylated Safinamide); Nw 1689 Acyl Glucuronide; Sulfathiazole; Sulfathiazole Glucuronide; simvastatin-acyl-glucuronide; 2-Sulfamoylacetylphenol; 2-Sulfamoylacetylphenol Glucuronide; simvastatin dihydroxy acid form; SN-38; SN38 glucuronide; sulfate; Spermidine; Sulfinpyrazone; Sulfinpyrazone Glucuronide; Sulfinpyrazone Sulfone; Sulfinpyrazone Sulfone Glucuronide; Sitagliptin; Sitagliptin M3 (Ether Glucuronide Conjugate Of A Hydroxylated Derivative); Sitagliptin M4 (N-Carbomyl Glucuronide Conjugate); Succinate; Sucrose; N-(2-Methyl-3-Chlorophenyl)-Anthranilic Acid; Taurine; taurocholate; taurochenodeoxycholate; Taurodeoxycholic acid; Troglitazone; Troglitazone Glucuronide; Thiamin; L-threonine; thiomethyl-sulphoxide-conjugate-acetaminophen; Tolfenamic Acid; Tolfenamic Acid 1A; Tolfenamic Acid 1B; Tolfenamic Acid 1X; Tolfenamic Acid 2; Tolfenamic Acid 2A; Tolfenamic Acid 3; Tolfenamic Acid 4; N-(2-Hydroxymethyl-3-Chlorophenyl)-Anthranilic Acid; N-(2-Hydroxymethyl-3-Chloro-4-Hydroxyphenyl)-Anthranilic Acid; N-(2-Formyl-3-Chlorophenyl) Anthranilic Acid; N-(2-Methyl-3- Chloro-4-Hydroxyphenyl)-Anthranilic Acid; Tolfenamic Acid M4A; N-(2-Methyl-3-Chloro-5-Hydroxyphenyl)-Anthranilic Acid; Tolfenamic Acid M5A; Tolfenamic Acid M5B; N-(2-Carboxy-3-Chlorophenyl)-Anthranilic Acid; N-(2-Methyl-3-Chloro-4-Metoxyphenyl)-Anthranilic Acid; Telmisartan; Telmisartan Glucuronide; thiomethyl-conjugate-acetaminophen; Tolcapone; Tolcapone N-Acetyl Amino Metabolite; Tolcapone N-Acetyl Amino Glucuronide; Tolcapone Amine Derivative; Tolcapone Amine Glucuronide; Tolcapone 3-Beta-D-Glucuronide; Tempol 1-O-Glucuronide And 4-O-Glucoside; Tempol 4-O-Glucoside; Tempol 4-O-Glucuronide.
Boundary reactions, extracellular space, both ways: Tempol Hydroxylamine; Trehalose; L-tryptophan; thiomethyl-sulphoxide-acetaminophen-glucuronide; L-tyrosine; uracil; Urea; L-valine; Xanthine; Zinc.

Genes: QOR44_RS07790, SAG0214_RS120035, SAG0214_RS111885, WP_000609586.1, SAG0214_RS119495, SAG0214_RS116220, SAG0214_RS113380, SAG0214_RS111790, SAG0214_RS119915, SAG0214_RS112985, SAG0214_RS120040, WP_000221690.1, SAG0214_RS118550, SAG0214_RS113085, SAG0214_RS113820, SAG0214_RS120130, WP_000734872.1, SAG0214_RS115545, SAG0214_RS119030, gyrB, QOR44_RS03030, dnaA, SAG0214_RS118545, SAG0214_RS112780, SAG0214_RS112475, SAG0214_RS113475, WP_001152975.1, SAG0214_RS111890, SAG0214_RS116785, SAG0214_RS111185, WP_000246611.1, SAG0214_RS114425, SAG0214_RS115230, SAG0214_RS114855, SAG0214_RS114400, SAG0214_RS114895, SAG0214_RS113825, fmt, SAG0214_RS116890, SAG0214_RS119320, SAG0214_RS118340, SAG0214_RS117485, SAG0214_RS114885, SAG0214_RS115840, SAG0214_RS114930, SAG0214_RS119685, SAG0214_RS114940, SAG0214_RS115155, SAG0214_RS114975, SAG0214_RS113180, SAG0214_RS114935, SAG0214_RS114950, SAG0214_RS114860, SAG0214_RS118490, SAG0214_RS119110, SAG0214_RS112410, SAG0214_RS113600, SAG0214_RS120200, SAG0214_RS114905, SAG0214_RS115830, SAG0214_RS112600, SAG0214_RS119105, SAG0214_RS119490, SAG0214_RS116965, SAG0214_RS118030, SAG0214_RS115770, SAG0214_RS119695, SAG0214_RS114865, SAG0214_RS118595, WP_000282854.1, SAG0214_RS116935, SAG0214_RS115765, SAG0214_RS116165, SAG0214_RS114945, SAG0214_RS119115, SAG0214_RS115535, SAG0214_RS114890, SAG0214_RS114870, SAG0214_RS114195, SAG0214_RS0110440, SAG0214_RS119140, SAG0214_RS0110435, SAG0214_RS112890, SAG0214_RS116495, SAG0214_RS113610, SAG0214_RS113190, SAG0214_RS114990, SAG0214_RS114910, SAG0214_RS119120, SAG0214_RS114455, SAG0214_RS116160, SAG0214_RS113425, SAG0214_RS114900, SAG0214_RS116690, SAG0214_RS114920, SAG0214_RS118355, SAG0214_RS115890, SAG0214_RS114925, SAG0214_RS114875, SAG0214_RS114980, SAG0214_RS114880, SAG0214_RS119690, SAG0214_RS114450, SAG0214_RS114955, SAG0214_RS117210, SAG0214_RS116240, SAG0214_RS114915, SAG0214_RS119505, SAG0214_RS118630, WP_000754611.1, SAG0214_RS114985, SAG0214_RS114210, SAG0214_RS114205, rpoD, SAG0214_RS115550, SAG0214_RS118775, SAG0214_RS112455, SAG0214_RS112470, SAG0214_RS115915, SAG0214_RS115980, SAG0214_RS112450

Subsystem: Exchange/demand reaction